One subsystem of 585528.15 (emmamglass/bacterialvaginosis_interactions), a genome-scale metabolic model of Gardnerella vaginalis ATCC 14018 = JCM 11026: 7 reactions and 7 genes.
The model file names no subsystems; reactions are grouped by the subsystem or pathway that their identifiers have in BiGG, VMH, KEGG or MetaCyc, so a group may be only a fragment of its pathway.
The model names genes by KEGG entries, such as gvg:HMPREF0421_21244. These are probably homologs, not this organism's own genes.

- D-Lyxulose + ATP <-> ADP + H+ + D-Xylulose5-phosphate in the cytosol. Xylulokinase (EC 2.7.1.17), encoded by gvg:HMPREF0421_21244.
- L-ribulose-5-phosphate <-> D-Xylulose5-phosphate in the cytosol. L-ribulose-5-phosphate 4-epimerase (EC 5.1.3.4), encoded by gvg:HMPREF0421_20373.
- 2-Dehydro-3-deoxy-D-xylonate <-> Glycolaldehyde + Pyruvate in the cytosol. 2-Dehydro-3-Deoxy-D-Pentonate Glycolaldehyde-Lyase (Pyruvate-Forming) (EC 4.1.2.28), encoded by est:DN752_12410 or gvg:HMPREF0421_20691.
- UTP + Glucose-1-phosphate <-> PPi + UDP-glucose in the cytosol. GALU (EC 2.7.7.9), encoded by gvh:HMPREF9231_0746.
- alpha-L-Arabinose <-> L-Ribulose in the cytosol. L-Arabinose aldose-ketose-isomerase (EC 5.3.1.4), encoded by gvg:HMPREF0421_20374.
- ATP + L-Ribulose <-> L-ribulose-5-phosphate + ADP + H+ in the cytosol. ATP:L-ribulose 5-phosphotransferase (EC 2.7.1.16), encoded by lpl:lp_3556.
- alpha-D-Ribulose + ATP <-> ADP + H+ + D-Ribulose5-phosphate in the cytosol. ATP:D-ribulose 5-phosphotransferase (EC 2.7.1.16), encoded by lpl:lp_3556.

Genes: gvg:HMPREF0421_21244, est:DN752_12410, gvg:HMPREF0421_20691, gvh:HMPREF9231_0746, gvg:HMPREF0421_20373, gvg:HMPREF0421_20374, lpl:lp_3556

Subsystem: Pentose and glucuronate interconversions